One subsystem of AGORA2 Salmonella enterica subsp enterica serovar Newport str CVM 19536, a genome-scale metabolic model of Salmonella enterica subsp enterica serovar Newport str CVM 19536, version 2.01: 3 reactions and 2 genes.

reaction | equation | compartment | EC | gene rule | PMID
3-Hydroxy-OPC4-CoA :NAD+ Oxidoreductase | 3-Hydroxy-OPC4-CoA + NAD+ <-> 3-Oxo-OPC4-CoA + H+ + NADH | cytosol | - | SEEN536_RS42015 or SEEN536_RS28490 | -
3-Hydroxy-OPC6-CoA:NAD+ Oxidoreductase | 3-Hydroxy-OPC6-CoA + NAD+ <-> 3-Oxo-OPC6-CoA + H+ + NADH | cytosol | - | SEEN536_RS28490 or SEEN536_RS42015 | -
3-Hydroxy-OPC8-CoA:NAD+ Oxidoreductase | 3-Hydroxy-OPC8-CoA + NAD+ <-> 3-Oxo-OPC8-CoA + H+ + NADH | cytosol | - | SEEN536_RS28490 or SEEN536_RS42015 | -

Subsystem: Fatty acid biosynthesis